blankName (saracardoso/Metabolic_Models): Transport reactions (part 19 of 22)
Organism: Homo sapiens
4034 reactions and 586 genes.

- porphobilinogen [cytosol] <-> porphobilinogen [extracellular]. Assumed Passive Diffusion into Extracellular Space, no gene assigned.
- propane-1,2-diol [cytosol] <-> propane-1,2-diol [extracellular]. Assumed Passive Diffusion into Extracellular Space, no gene assigned.
- S-adenosylmethioninamine [cytosol] -> S-adenosylmethioninamine [extracellular]. Assumed Passive Diffusion into Extracellular Space, no gene assigned. PMID 12031851. Closed in the default model.
- L-xylulose [cytosol] <-> L-xylulose [extracellular]. Assumed Passive Diffusion into Extracellular Space, no gene assigned.
- D-xylulose [cytosol] <-> D-xylulose [extracellular]. Assumed Passive Diffusion into Extracellular Space, no gene assigned.
- D-gluconic acid [cytosol] <-> D-gluconic acid [extracellular]. Assumed Passive Diffusion into Extracellular Space, no gene assigned.
- malonic-dialdehyde [cytosol] <-> malonic-dialdehyde [extracellular]. Assumed Passive Diffusion into Extracellular Space, no gene assigned. PMID 7132582.
- imidazole-4-acetate [extracellular] <-> imidazole-4-acetate [cytosol]. Assumed Passive Diffusion into Extracellular Space, no gene assigned.
- sphinganine [extracellular] <-> sphinganine [cytosol]. Passive Diffusion into Extracellular Space, no gene assigned. PMID 16009329, 25133174.
- sphinganine [cytosol] <-> sphinganine [endoplasmic reticulum]. MAR08737, no gene assigned. MetaNetX MNXR104483.
- 2-arachidonoylglycerol [cytosol] <-> 2-arachidonoylglycerol [extracellular]. Assumed Passive Diffusion into Extracellular Space, no gene assigned. PMID 16808043, 25817877.
- 12,13-hydroxyoctadec-9(z)-enoate [cytosol] + ATP [cytosol] + H2O [cytosol] -> ADP [cytosol] + H+ [cytosol] + Pi [cytosol] + 12,13-hydroxyoctadec-9(z)-enoate [extracellular]. Transport (ATP-Dependent) into Extracellular Space, no gene assigned. PMID 9831619, 5555776, 23104810.
- 9,10-hydroxyoctadec-12(Z)-enoate [cytosol] + ATP [cytosol] + H2O [cytosol] -> ADP [cytosol] + H+ [cytosol] + Pi [cytosol] + 9,10-hydroxyoctadec-12(Z)-enoate [extracellular]. Transport (ATP-Dependent) into Extracellular Space, no gene assigned. PMID 9831619, 5555776, 23104810.
- fructose-1,6-bisphosphate [cytosol] <-> fructose-1,6-bisphosphate [extracellular]. Transport to Extracellular Space, no gene assigned.
- cocaine [extracellular] <-> cocaine [cytosol]. Transport of Cocaine, no gene assigned.
- cocaine [cytosol] -> cocaine [endoplasmic reticulum]. Transport of Cocaine, Endoplasmic Reticulum, no gene assigned. Closed in the default model.
- 5-amino-2-oxopentanoic acid [peroxisome] <-> 5-amino-2-oxopentanoic acid [cytosol]. Transport of 5-Amino-2-Oxopentanoic Acid, Peroxisome, no gene assigned.
- 5-amino-2-oxopentanoic acid [cytosol] <-> 5-amino-2-oxopentanoic acid [extracellular]. Transport of 5-Amino-2-Oxopentanoic Acid, Extracellular, no gene assigned.
- lanosterol [endoplasmic reticulum] -> lanosterol [cytosol]. Transport of Lanosterol, Endoplasmic Reticulum, no gene assigned. Closed in the default model.
- lanosterol [cytosol] -> lanosterol [extracellular]. Transport of Lanosterol, no gene assigned. PMID 10998465. MetaNetX MNXR101014.
- Dopamine 4-O-Sulphate [cytosol] -> Dopamine 4-O-Sulphate [extracellular]. Dopamine 4-0-Sulfate Transport (Diffusion), no gene assigned. PMID 23826355.
- ATP [cytosol] + H2O [cytosol] + Dopamine-4-O-Glucuronide [cytosol] -> ADP [cytosol] + H+ [cytosol] + Pi [cytosol] + Dopamine-4-O-Glucuronide [extracellular]. Dopamine 4-O-Glucuronide Transport (EC 3.6.3.44), encoded by ABCC1. Closed in the default model.
- ATP [cytosol] + H2O [cytosol] + Dopamine-3-O-Glucuronide [cytosol] -> ADP [cytosol] + H+ [cytosol] + Pi [cytosol] + Dopamine-3-O-Glucuronide [extracellular]. Dopamine 3-O-Glucuronide Transport (EC 3.6.3.44), encoded by ABCC1. PMID 8640791. Closed in the default model.
- 5-S-glutathionyl-L-dopa [cytosol] + ATP [cytosol] + H2O [cytosol] -> ADP [cytosol] + H+ [cytosol] + Pi [cytosol] + 5-S-glutathionyl-L-dopa [extracellular]. Transport of 5-S-Glutathionyl-L-Dopa (EC 3.6.3.44), encoded by RALBP1 or ABCC1. PMID 9164836. Closed in the default model.
- 5-S-cysteinyldopa [cytosol] -> 5-S-cysteinyldopa [extracellular]. Transport of 5-S-Cysteinyldopa, no gene assigned. Closed in the default model.
- ATP [cytosol] + H2O [cytosol] + 4-S-Glutathionyl-5,6-Dihydroxyindoline [cytosol] -> ADP [cytosol] + H+ [cytosol] + Pi [cytosol] + 4-S-Glutathionyl-5,6-Dihydroxyindoline [extracellular]. Transport of 4-S-Glutathionyl-5, 6-Dihydroxyindoline, no gene assigned. Closed in the default model.
- 5-S-Cysteinyldopamine [cytosol] -> 5-S-Cysteinyldopamine [extracellular]. Transport of 5-S-Cysteinyldopamine, no gene assigned. Closed in the default model.
- 5-S-glutathionyl-dopamine [cytosol] + ATP [cytosol] + H2O [cytosol] -> ADP [cytosol] + H+ [cytosol] + Pi [cytosol] + 5-S-glutathionyl-dopamine [extracellular]. Transport of 5-S-Glutathionyl-Dopamine (EC 3.6.3.44), encoded by RALBP1 or ABCC1. Closed in the default model.
- 6,7-dihydroxy-1,2,3,4-tetrahydroisoquinoline [cytosol] -> 6,7-dihydroxy-1,2,3,4-tetrahydroisoquinoline [extracellular]. Transport of 6, 7-Dihydroxy-1, 2, 3, 4-Tetrahydroisoquinoline, no gene assigned. PMID 8420138. Closed in the default model.
- 1,2-dehydrosalsolinol [cytosol] -> 1,2-dehydrosalsolinol [extracellular]. Transport of 6, 7-Dihydroxy-1, 2, 3, 4-Tetrahydroisoquinoline, no gene assigned. PMID 8420138. Closed in the default model.
- GA1 [extracellular] -> GA1 [lysosome]. Ganglioside Ga1 (Asialo Gm1) Endocytosis, no gene assigned.
- Galactosyl Glucosyl Ceramide [extracellular] -> Galactosyl Glucosyl Ceramide [Golgi apparatus]. Lactosylceramide Endocytosis, no gene assigned. Closed in the default model.
- Galactosyl Glucosyl Ceramide [extracellular] -> Galactosyl Glucosyl Ceramide [lysosome]. Lactosylceramide Endocytosis, no gene assigned. Closed in the default model.
- GD3 [extracellular] -> GD3 [Golgi apparatus]. Ganglioside Gd3 Endocytosis, no gene assigned. Closed in the default model.
- GD3 [extracellular] -> GD3 [lysosome]. Ganglioside Gd3 Endocytosis, no gene assigned. Closed in the default model.
- GD3 [lysosome] -> GD3 [cytosol]. Transport of Gd3, Lysosomal, no gene assigned.
- Ganglioside Gm1 [extracellular] -> Ganglioside Gm1 [lysosome]. Ganglioside Gm1 Endocytosis, no gene assigned. Closed in the default model.
- GM2 [extracellular] -> GM2 [Golgi apparatus]. Ganglioside Gm2 Endocytosis, no gene assigned.
- GM2 [extracellular] -> GM2 [lysosome]. Ganglioside Gm2 Endocytosis, no gene assigned.
- 19-hydroxytestosterone [cytosol] <-> 19-hydroxytestosterone [endoplasmic reticulum]. Omega Hydroxy Testosterone Transport, no gene assigned.
- UDP-galactose [cytosol] -> UDP-galactose [nucleus]. UDPgalactose Transport (Nuclear), no gene assigned. Closed in the default model.
- UDP-galactose [cytosol] -> UDP-galactose [endoplasmic reticulum]. UDPgalactose Transport, Endoplasmatic Reticulum, no gene assigned. Closed in the default model.
- (9Z,12Z,15Z,18Z)-tetracosatetraenoyl-CoA [cytosol] -> (9Z,12Z,15Z,18Z)-tetracosatetraenoyl-CoA [mitochondria]. Fatty Acid Intracellular Transport, Mitochondrial, no gene assigned. Closed in the default model.
- (6Z,9Z,12Z,15Z,18Z)-tetracosapentaenoyl-CoA [cytosol] -> (6Z,9Z,12Z,15Z,18Z)-tetracosapentaenoyl-CoA [mitochondria]. Fatty Acid Intracellular Transport, Mitochondrial, no gene assigned. Closed in the default model.
- (9Z,12Z,15Z,18Z,21Z)-tetracosapentaenoyl-CoA [cytosol] -> (9Z,12Z,15Z,18Z,21Z)-tetracosapentaenoyl-CoA [mitochondria]. Fatty Acid Intracellular Transport, Mitochondrial, no gene assigned. Closed in the default model.
- 3,4-Dihydroxyphenylethanol [extracellular] <-> 3,4-Dihydroxyphenylethanol [cytosol]. Transport of 3, 4-Dihydroxyphenylethanol via Passive Diffusion, no gene assigned.
- D-galactosyl-N-acylsphingosine [cytosol] -> D-galactosyl-N-acylsphingosine [endoplasmic reticulum]. Galactocerebroside Intracellular Transport, no gene assigned. Closed in the default model.
- D-galactosyl-N-acylsphingosine [cytosol] -> D-galactosyl-N-acylsphingosine [nucleus]. Galactocerebroside Intracellular Transport, no gene assigned. Closed in the default model.
- ceramide pool [cytosol] -> ceramide pool [nucleus]. Ceramide Transport Protei, no gene assigned. Closed in the default model.
- GD1a [Golgi apparatus] -> GD1a [cytosol]. Transport of Gd1A, no gene assigned. Closed in the default model.
- ADP [Golgi apparatus] + ATP [cytosol] -> ADP [cytosol] + ATP [Golgi apparatus]. ADP/ATP Transporter, Golgi, no gene assigned.
- GD1b [cytosol] <-> GD1b [lysosome]. Transport of Gd1B, no gene assigned.
- PAP [lysosome] -> PAP [cytosol]. Adenosine 3', 5'-Bisphosphate Lysosome Transport, no gene assigned. Closed in the default model.
- ATP [cytosol] + H2O [cytosol] + Cholic acid-24glucuronide, CA-24G [cytosol] -> ADP [cytosol] + H+ [cytosol] + Pi [cytosol] + Cholic acid-24glucuronide, CA-24G [extracellular]. Glucuronidated bile acid excretion (CA-24G), encoded by ABCC2 or ABCC3 or ABCG2. PMID 10529008, 25210150. Closed in the default model.
- Cholic acid-24glucuronide, CA-24G [cytosol] -> Cholic acid-24glucuronide, CA-24G [endoplasmic reticulum]. Glucuronidated Compound Transport (CA-24G), no gene assigned. Closed in the default model.
- ATP [cytosol] + H2O [cytosol] + Chenodeoxycholic acid-24glucuronide, CDCA-24G [cytosol] -> ADP [cytosol] + H+ [cytosol] + Pi [cytosol] + Chenodeoxycholic acid-24glucuronide, CDCA-24G [extracellular]. Glucuronidated bile acid excretion (CDCA-24G), encoded by ABCC2 or ABCB11 or ABCC3 or ABCG2. PMID 10529008, 25210150. Closed in the default model.
- Chenodeoxycholic acid-24glucuronide, CDCA-24G [cytosol] -> Chenodeoxycholic acid-24glucuronide, CDCA-24G [endoplasmic reticulum]. Glucuronidated Compound Transport (CDCA-24G), no gene assigned. Closed in the default model.
- ATP [cytosol] + H2O [cytosol] + Chenodeoxycholic acid-3glucuronide, CDCA-3G [cytosol] -> ADP [cytosol] + H+ [cytosol] + Pi [cytosol] + Chenodeoxycholic acid-3glucuronide, CDCA-3G [extracellular]. Glucuronidated bile acid excretion (CDCA-3G), encoded by ABCC2 or ABCB11 or ABCC3 or ABCG2. PMID 10529008, 25210150. Closed in the default model.
- Chenodeoxycholic acid-3glucuronide, CDCA-3G [cytosol] -> Chenodeoxycholic acid-3glucuronide, CDCA-3G [endoplasmic reticulum]. Glucuronidated Compound Transport (CDCA-3G), no gene assigned. Closed in the default model.
- ATP [cytosol] + H2O [cytosol] + Deoxycholic acid-24glucuronide, CDA-24G [cytosol] -> ADP [cytosol] + H+ [cytosol] + Pi [cytosol] + Deoxycholic acid-24glucuronide, CDA-24G [extracellular]. Glucuronidated bile acid excretion (DCA-24g), encoded by ABCC2 or ABCB11 or ABCC3 or ABCG2. PMID 10529008, 25210150. Closed in the default model.
- Deoxycholic acid-24glucuronide, CDA-24G [cytosol] -> Deoxycholic acid-24glucuronide, CDA-24G [endoplasmic reticulum]. Glucuronidated Compound Transport (DCA-24g), no gene assigned. Closed in the default model.
- ATP [cytosol] + H2O [cytosol] + Deoxycholic acid-3glucuronide, CDA-3G [cytosol] -> ADP [cytosol] + H+ [cytosol] + Pi [cytosol] + Deoxycholic acid-3glucuronide, CDA-3G [extracellular]. Glucuronidated bile acid excretion (DCA-3G), encoded by ABCC2 or ABCB11 or ABCC3 or ABCG2. PMID 10529008, 25210150. Closed in the default model.
- Deoxycholic acid-3glucuronide, CDA-3G [cytosol] -> Deoxycholic acid-3glucuronide, CDA-3G [endoplasmic reticulum]. Glucuronidated Compound Transport (DCA-3G), no gene assigned. Closed in the default model.
- ATP [cytosol] + H2O [cytosol] + Hyocholic acid-24glucuronide, HCA-24G [cytosol] -> ADP [cytosol] + H+ [cytosol] + Pi [cytosol] + Hyocholic acid-24glucuronide, HCA-24G [extracellular]. Glucuronidated bile acid excretion (HCA-24G), encoded by ABCC2 or ABCB11 or ABCC3 or ABCG2. PMID 10529008, 25210150. Closed in the default model.
- Hyocholic acid-24glucuronide, HCA-24G [cytosol] -> Hyocholic acid-24glucuronide, HCA-24G [endoplasmic reticulum]. Glucuronidated Compound Transport (HCA-24G), no gene assigned. Closed in the default model.
- ATP [cytosol] + H2O [cytosol] + Hyocholic acid-6glucuronide, HCA-6G [cytosol] -> ADP [cytosol] + H+ [cytosol] + Pi [cytosol] + Hyocholic acid-6glucuronide, HCA-6G [extracellular]. Glucuronidated bile acid excretion (HCA-6G), encoded by ABCC2 or ABCB11 or ABCC3 or ABCG2. PMID 10529008, 25210150. Closed in the default model.
- Hyocholic acid-6glucuronide, HCA-6G [cytosol] -> Hyocholic acid-6glucuronide, HCA-6G [endoplasmic reticulum]. Glucuronidated Compound Transport (HCA-6G), no gene assigned. Closed in the default model.
- ATP [cytosol] + H2O [cytosol] + Hyodeoxycholic acid-24glucuronide, HDCA-24G [cytosol] -> ADP [cytosol] + H+ [cytosol] + Pi [cytosol] + Hyodeoxycholic acid-24glucuronide, HDCA-24G [extracellular]. Glucuronidated bile acid excretion (HDCA-24G), encoded by ABCC2 or ABCB11 or ABCC3 or ABCG2. PMID 10529008, 25210150. Closed in the default model.
- Hyodeoxycholic acid-24glucuronide, HDCA-24G [cytosol] -> Hyodeoxycholic acid-24glucuronide, HDCA-24G [endoplasmic reticulum]. Glucuronidated Compound Transport (HDCA-24G), no gene assigned. Closed in the default model.
- ATP [cytosol] + H2O [cytosol] + Hyodeoxycholic acid-6glucuronide, HDCA-6G [cytosol] -> ADP [cytosol] + H+ [cytosol] + Pi [cytosol] + Hyodeoxycholic acid-6glucuronide, HDCA-6G [extracellular]. Glucuronidated bile acid excretion (HDCA-6G), encoded by ABCC2 or ABCB11 or ABCC3 or ABCG2. PMID 10529008, 25210150. Closed in the default model.
- Hyodeoxycholic acid-6glucuronide, HDCA-6G [cytosol] -> Hyodeoxycholic acid-6glucuronide, HDCA-6G [endoplasmic reticulum]. Glucuronidated Compound Transport (HDCA-6G), no gene assigned. Closed in the default model.
- ATP [cytosol] + H2O [cytosol] + Lithocholic acid-24glucuronide, CDCA-24G [cytosol] -> ADP [cytosol] + H+ [cytosol] + Pi [cytosol] + Lithocholic acid-24glucuronide, CDCA-24G [extracellular]. Glucuronidated bile acid excretion (LCA-24G), encoded by ABCC2 or ABCB11 or ABCC3 or ABCG2. PMID 10529008, 25210150. Closed in the default model.
- Lithocholic acid-24glucuronide, CDCA-24G [cytosol] -> Lithocholic acid-24glucuronide, CDCA-24G [endoplasmic reticulum]. Glucuronidated Compound Transport (LCA-24G), no gene assigned. Closed in the default model.
- ATP [cytosol] + H2O [cytosol] + Lithocholic acid-3glucuronide, CDCA-3G [cytosol] -> ADP [cytosol] + H+ [cytosol] + Pi [cytosol] + Lithocholic acid-3glucuronide, CDCA-3G [extracellular]. Glucuronidated bile acid excretion (LCA-3G), encoded by ABCC2 or ABCB11 or ABCC3 or ABCG2. PMID 10529008, 25210150. Closed in the default model.
- Lithocholic acid-3glucuronide, CDCA-3G [cytosol] -> Lithocholic acid-3glucuronide, CDCA-3G [endoplasmic reticulum]. Glucuronidated Compound Transport (LCA-3G), no gene assigned. Closed in the default model.
- hyodeoxycholate [cytosol] -> hyodeoxycholate [endoplasmic reticulum]. Bile salt transport (hyodeoxycholic acid), no gene assigned. PMID 15975683. Closed in the default model.
- 1-alpha,25-dihydroxyvitamin D2 [mitochondria] -> 1-alpha,25-dihydroxyvitamin D2 [cytosol]. 1A25HVITD2tm, no gene assigned. Closed in the default model.
- 1-alpha,25-dihydroxyvitamin D2 [cytosol] -> 1-alpha,25-dihydroxyvitamin D2 [extracellular]. 1A25HVITD2t, no gene assigned. Closed in the default model.
- H+ [inner mitochondria] -> H+ [mitochondria]. Htmi, encoded by SLC25A14 or UCP1 or SLC25A27 or UCP3 or UCP2. MetaNetX MNXR100765. Closed in the default model.
- biomass [cytosol] -> biomass [extracellular]. MAR10023, no gene assigned.
- acyl-CoA pool [cytosol] <-> acyl-CoA pool [peroxisome]. acyl-CoA pool transport (Cytosol to Peroxisome), no gene assigned.
- TAG-chylomicron pool [cytosol] -> TAG-chylomicron pool [extracellular]. TAG-chylomicron pool transport (Cytosol to Extracellular), no gene assigned.
- TAG-chylomicron pool [cytosol] <-> TAG-chylomicron pool [lysosome]. TAG-chylomicron pool transport (Cytosol to Lysosome), no gene assigned.
- 1,2-diacylglycerol-LD-PC pool [cytosol] <-> 1,2-diacylglycerol-LD-PC pool [Golgi apparatus]. 1,2-diacylglycerol-LD-PC pool transport(Cytosol to Golgi apparatus), no gene assigned.
- 1,2-diacylglycerol-LD-PC pool [cytosol] -> 1,2-diacylglycerol-LD-PC pool [nucleus]. 1,2-diacylglycerol-LD-PC pool transport(Cytosol to Nucleus), no gene assigned. Closed in the default model.
- 1,2-diacylglycerol-LD-PC pool [cytosol] -> 1,2-diacylglycerol-LD-PC pool [extracellular]. 1,2-diacylglycerol-LD-PC pool transport(Cytosol to Extracellular), no gene assigned.
- 1,2-diacylglycerol-LD-PI pool [cytosol] <-> 1,2-diacylglycerol-LD-PI pool [nucleus]. 1,2-diacylglycerol-LD-PI pool transport(Cytosol to Extracellular), no gene assigned.
- CDP-diacylglycerol-CL pool [cytosol] <-> CDP-diacylglycerol-CL pool [mitochondria]. CDP-diacylglycerol-CL pool transport(Cytosol to Mitochondria), no gene assigned.
- fatty acid-chylomicron pool [cytosol] -> fatty acid-chylomicron pool [extracellular]. fatty acid-chylomicron pool transport(Cytosol to Extracellular), no gene assigned. Closed in the default model.
- fatty acid-VLDL pool [cytosol] -> fatty acid-VLDL pool [extracellular]. fatty acid-VLDL pool transport(Cytosol to Extracellular), no gene assigned. Closed in the default model.
- phosphatidate-LD-PI pool [cytosol] -> phosphatidate-LD-PI pool [mitochondria]. phosphatidate-LD-PI pool transport(Cytosol to Mitochondria), no gene assigned. Closed in the default model.
- phosphatidate-LD-PI pool [cytosol] -> phosphatidate-LD-PI pool [endoplasmic reticulum]. phosphatidate-LD-PI pool transport(Cytosol to Endoplasmic reticulum), no gene assigned. Closed in the default model.
- [protein] [cytosol] <-> [protein] [endoplasmic reticulum]. protein transport (Cytosol to Endoplasmic reticulum), no gene assigned.
- N-formyl-L-glutamate [cytosol] -> N-formyl-L-glutamate [extracellular]. N-formyl-L-glutamate transport (Cytosol to Extracellular), no gene assigned. Closed in the default model.
- ATP [cytosol] + H2O [cytosol] + taurodehydrocholic acid [cytosol] -> ADP [cytosol] + H+ [cytosol] + Pi [cytosol] + taurodehydrocholic acid [extracellular]. MAR10100, encoded by ABCB11 or ABCC3. PMID 17404808, 19498215. Closed in the default model.
- ATP [cytosol] + H2O [cytosol] + taurohyocholic acid [cytosol] -> ADP [cytosol] + H+ [cytosol] + Pi [cytosol] + taurohyocholic acid [extracellular]. MAR10101, encoded by ABCB11 or ABCC3. PMID 17404808, 19498215. Closed in the default model.
- ATP [cytosol] + H2O [cytosol] + glycohyocholic acid [cytosol] -> ADP [cytosol] + H+ [cytosol] + Pi [cytosol] + glycohyocholic acid [extracellular]. MAR10102, encoded by ABCB11 or ABCC3. PMID 17404808, 19498215. Closed in the default model.
- ATP [cytosol] + H2O [cytosol] + glycodehydrocholic acid [cytosol] -> ADP [cytosol] + H+ [cytosol] + Pi [cytosol] + glycodehydrocholic acid [extracellular]. MAR10109, encoded by ABCB11 or ABCC3. PMID 17404808, 19498215. Closed in the default model.
- ATP [cytosol] + H2O [cytosol] + tauro-omega-muricholic acid [cytosol] -> ADP [cytosol] + H+ [cytosol] + Pi [cytosol] + tauro-omega-muricholic acid [extracellular]. MAR10117, encoded by ABCB11 or ABCC3. PMID 17404808, 19498215. Closed in the default model.
- ATP [cytosol] + H2O [cytosol] + glycohyodeoxycholic acid [cytosol] -> ADP [cytosol] + H+ [cytosol] + Pi [cytosol] + glycohyodeoxycholic acid [extracellular]. MAR10126, encoded by ABCB11 or ABCC3. PMID 17404808, 19498215. Closed in the default model.
- activation-ppara [nucleus] -> activation-ppara [cytosol]. MAR00025, encoded by ME1 or TRIB3 or SULT2A1 or HMGCS1 or G0S2 or SLC27A1 or GLIPR1 or RGL1 or TNFRSF21 or TIAM2 or PLIN2 or NPAS2 or TXNRD1. PMID 12505311, 14999402, 19710929, 17604218, 16476485, 18288277, 16503871, 10529898, 11330046. Closed in the default model.
- activation-ppara [cytosol] -> activation-ppara [nucleus]. MAR00030, encoded by PDK4 or ABCB4 or FAS or SREBF1 or SCD or PLTP or SULT2A1 or CBX1 or CPT1A or APOA5 or EHHADH or ACADM or APOA1 or SLC27A1 or HMGCS2 or FADS2 or CD36 or MTTP or PLIN2 or FADS1 or ACSL1 or UGT2B4 or CPT2 or APOA2 or ACOX1 or FABP1 or ABCA1 or PLIN1 or PEX11A or SLC27A4 or GPD1 or ANGPTL4 or FASN or LPL or CIDEA or PNPLA2 or DGAT1 or PDIA2 or CYP4A11 or ACACA. PMID 12505311, 14999402, 19710929, 17604218, 16476485, 18288277, 16503871, 10529898, 11330046. Closed in the default model.
- 7alpha,12alpha-dihydroxycholest-4-en-3-one [endoplasmic reticulum] + ATP [endoplasmic reticulum] + H2O [endoplasmic reticulum] -> 7alpha,12alpha-dihydroxycholest-4-en-3-one [cytosol] + ADP [endoplasmic reticulum] + H+ [endoplasmic reticulum] + Pi [endoplasmic reticulum]. MAR01592, no gene assigned. PMID 12543708. MetaNetX MNXR105428. Closed in the default model.
- 7alpha,12alpha-dihydroxycholest-4-en-3-one [cytosol] -> 7alpha,12alpha-dihydroxycholest-4-en-3-one [endoplasmic reticulum]. MAR01593, no gene assigned. PMID 12543708. MetaNetX MNXR105235. Closed in the default model.
- 7alpha,12alpha-dihydroxycholest-4-en-3-one [cytosol] + ATP [cytosol] + H2O [cytosol] -> ADP [cytosol] + H+ [cytosol] + Pi [cytosol] + 7alpha,12alpha-dihydroxycholest-4-en-3-one [extracellular]. Transport of 7Alpha, 12Alpha-Dihydroxycholest-4-En-3-One, Active Transport, encoded by ABCB11 or ABCC3 or ABCC11. PMID 19498215. Closed in the default model.
- guanidine [cytosol] -> guanidine [extracellular]. MAR09581, encoded by SLC22A3 or SLC22A1. Closed in the default model.
- guanidine [extracellular] + H+ [extracellular] -> guanidine [cytosol] + H+ [cytosol]. MAR09582, encoded by SLC47A1 or SLC47A2. Closed in the default model.
- metformin [cytosol] -> metformin [extracellular]. MAR09583, encoded by SLC22A2 or SLC22A1. Closed in the default model.
- H+ [extracellular] + metformin [extracellular] -> H+ [cytosol] + metformin [cytosol]. MAR09584, encoded by SLC47A1 or SLC47A2. Closed in the default model.
- cholesterol [cytosol] <-> cholesterol [extracellular]. MAR00018, encoded by NPC1L1. Rhea 39750, 39747; MetaNetX MNXR96700.
- cholesterol-ester pool [extracellular] -> cholesterol-ester pool [lysosome]. MAR00019, encoded by SCARB1. Closed in the default model.
- cholesterol-ester pool [lysosome] -> cholesterol-ester pool [endoplasmic reticulum]. MAR03597, no gene assigned.
- cholesterol-ester pool [cytosol] <-> cholesterol-ester pool [endoplasmic reticulum]. MAR00020, no gene assigned.
- glycerol [cytosol] -> glycerol [extracellular]. MAR00444, encoded by AQP7 or AQP3 or AQP7B. PMID 9124577. Rhea 29678, 29675; MetaNetX MNXR100343. Closed in the default model.
- glycerol [extracellular] + H2O [extracellular] <-> glycerol [cytosol] + H2O [cytosol]. Water And Glycerol Transport by Aqp, encoded by AQP9 or AQP10 or AQP7 or AQP3.
- glycerol [cytosol] <-> glycerol [mitochondria]. MAR00446, no gene assigned. PMID 9124577. Rhea 29678, 29675; MetaNetX MNXR100343.
- ATP [cytosol] + H2O [cytosol] + PE-LD pool [cytosol] -> ADP [cytosol] + H+ [cytosol] + PE-LD pool [extracellular] + Pi [cytosol]. MAR00469, no gene assigned. PMID 12663868, 16622704, 17404808. Closed in the default model.
- ATP [cytosol] + H2O [cytosol] + PE-LD pool [extracellular] -> ADP [cytosol] + H+ [cytosol] + PE-LD pool [cytosol] + Pi [cytosol]. Phosphatidylethanolamine Flippase (EC 3.6.3.1), encoded by ABCB4 or ATP8A1 or ATP10A. PMID 10198212, 10856717, 11353404. MetaNetX MNXR102477. Closed in the default model.
- PE-LD pool [cytosol] <-> PE-LD pool [mitochondria]. MAR08528, no gene assigned. MetaNetX MNXR102505.
- PE-LD pool [cytosol] -> PE-LD pool [endoplasmic reticulum]. MAR00464, no gene assigned. MetaNetX MNXR102505. Closed in the default model.
- ATP [cytosol] + H2O [cytosol] + PE-LD pool [cytosol] -> ADP [cytosol] + H+ [cytosol] + PE-LD pool [mitochondria] + Pi [cytosol]. Phosphatidylethanolamine Flippase (EC 3.6.3.1), encoded by ATP8A1 or ATP10A. PMID 10198212, 10856717, 11353404. MetaNetX MNXR102479. Closed in the default model.
- PE-LD pool [extracellular] -> PE-LD pool [cytosol]. Phosphatidylethanolamine Transport (EC 2.3.1.12), no gene assigned. PMID 11591435, 12814641, 15599942, 1679347, 7487879, 8188243. MetaNetX MNXR102505. Closed in the default model.
- ATP [endoplasmic reticulum] + cholesterol [endoplasmic reticulum] + H2O [endoplasmic reticulum] -> ADP [endoplasmic reticulum] + cholesterol [cytosol] + H+ [endoplasmic reticulum] + Pi [endoplasmic reticulum]. MAR01910, no gene assigned. PMID 15209530. Rhea 39052, 39051; MetaNetX MNXR96713. Closed in the default model.
- ATP [cytosol] + cholesterol [cytosol] + H2O [cytosol] -> ADP [cytosol] + cholesterol [extracellular] + H+ [cytosol] + Pi [cytosol]. MAR01911, encoded by (ABCG5 and ABCG8) or ABCA1 or ABCG1. PMID 12663868, 16622704, 17404808. Rhea 39052, 39051; MetaNetX MNXR96713. Closed in the default model.
- cholesterol + PAPS -> cholesterol-sulfate + H+ + PAP in the cytosol. MAR01919 (EC 2.8.2.2), encoded by SULT2B1 or SULT1A3. KEGG R08977; MetaNetX MNXR112464.
- cholesterol-sulfate [cytosol] -> cholesterol-sulfate [endoplasmic reticulum]. MAR07949, no gene assigned. Closed in the default model.
- cholesterol-sulfate [cytosol] -> cholesterol-sulfate [extracellular]. Transport of Cholesterol Sulfate, Extracellular Space, within Lipoproteins, no gene assigned. PMID 10998465.
- cholesterol [cytosol] -> cholesterol [mitochondria]. MAR01915, no gene assigned. Rhea 39750, 39747. Closed in the default model.
- cholesterol [lysosome] <-> cholesterol [mitochondria]. MAR05046, encoded by STARD3. Rhea 39750, 39747; MetaNetX MNXR96700.
- cholesterol [endoplasmic reticulum] <-> cholesterol [mitochondria]. Cholesterol Intracellular Transport, no gene assigned. PMID 12370263, 12770731. Rhea 39750, 39747; MetaNetX MNXR96700.
- cholesterol [cytosol] -> cholesterol [lysosome]. MAR01917, encoded by HDLBP or NPC1. Rhea 39750, 39747; MetaNetX MNXR96700. Closed in the default model.
- cholesterol [lysosome] -> cholesterol [endoplasmic reticulum]. MAR05045, no gene assigned. Rhea 39750, 39747. Closed in the default model.
- cholesterol [cytosol] <-> cholesterol [endoplasmic reticulum]. MAR01530, no gene assigned. Rhea 39750, 39747.
- ATP [endoplasmic reticulum] + cholesterol [endoplasmic reticulum] + H2O [endoplasmic reticulum] -> ADP [endoplasmic reticulum] + cholesterol [extracellular] + H+ [endoplasmic reticulum] + Pi [endoplasmic reticulum]. ATP-Binding Cassette (ABC) Tcdb:3.A.1.204.5, encoded by ABCG5 and ABCG8. PMID 15209530. Rhea 39052, 39051; MetaNetX MNXR96713. Closed in the default model.
- cholesterol [cytosol] -> cholesterol [Golgi apparatus]. MAR01916, encoded by HDLBP or NPC1. Rhea 39750, 39747. Closed in the default model.
- ATP [cytosol] + cholesterol [Golgi apparatus] + H2O [cytosol] -> ADP [cytosol] + cholesterol [cytosol] + H+ [cytosol] + Pi [cytosol]. MAR08661, encoded by ABCA1. Rhea 39052, 39051; MetaNetX MNXR96717. Closed in the default model.
- fructose [cytosol] <-> fructose [extracellular]. MAR04321, encoded by SLC2A9 or SLC2A11 or SLC2A8 or SLC2A5 or SLC2A2 or SLC2A7. PMID 12750891. MetaNetX MNXR99663.
- fructose [extracellular] + Na+ [extracellular] -> fructose [cytosol] + Na+ [cytosol]. MAR08872, encoded by SLC5A9. MetaNetX MNXR99667. Closed in the default model.
- adenosine [cytosol] + inosine [extracellular] -> adenosine [extracellular] + inosine [cytosol]. MAR04844 (EC 2.3.1.85), encoded by FASN. PMID 1550832, 8438778. MetaNetX MNXR105392. Closed in the default model.
- adenosine [extracellular] + Na+ [extracellular] -> adenosine [cytosol] + Na+ [cytosol]. MAR04845, encoded by SLC28A2 or SLC28A1 or SLC28A3. PMID 12856181, 10772724. MetaNetX MNXR95462. Closed in the default model.
- adenosine [cytosol] -> adenosine [extracellular]. MAR05032, encoded by SLC29A1 or SLC29A4 or SLC29A2. PMID 12838422, 12006583, 14747464, 16595656, 17187757, 17279066, 7479738. MetaNetX MNXR95460. Closed in the default model.
- adenosine [extracellular] + 2 Na+ [extracellular] -> adenosine [cytosol] + 2 Na+ [cytosol]. MAR06355, encoded by SLC28A3. PMID 12856181. MetaNetX MNXR95463. Closed in the default model.
- adenosine [cytosol] <-> adenosine [mitochondria]. MAR05031, encoded by SLC29A1. PMID 12838422, 12006583, 14747464, 16595656, 17187757, 17279066, 7479738. MetaNetX MNXR95460.
- adenosine [cytosol] -> adenosine [lysosome]. MAR07714, encoded by SLC29A3. MetaNetX MNXR95460. Closed in the default model.
- adenosine [extracellular] + H+ [extracellular] -> adenosine [cytosol] + H+ [cytosol]. Adenosine Transport Cnt3, encoded by SLC29A4 or SLC28A3. Rhea 29990, 29987; MetaNetX MNXR95461. Closed in the default model.
- inosine [cytosol] -> inosine [extracellular]. MAR05042, encoded by SLC29A1 or SLC29A2. PMID 12838422, 12006583, 14747464, 16595656, 17187757, 17279066, 7479738. MetaNetX MNXR100849. Closed in the default model.
- inosine [extracellular] + Na+ [extracellular] -> inosine [cytosol] + Na+ [cytosol]. MAR06353, encoded by SLC28A2 or SLC28A3. PMID 12856181, 10772724. MetaNetX MNXR100851. Closed in the default model.
- inosine [extracellular] + 2 Na+ [extracellular] -> inosine [cytosol] + 2 Na+ [cytosol]. MAR06357, encoded by SLC28A3. PMID 12856181. MetaNetX MNXR100852. Closed in the default model.
- H+ [extracellular] + inosine [extracellular] -> H+ [cytosol] + inosine [cytosol]. Inosine Transport in via Proton Symport, Reversible, encoded by SLC28A3. Rhea 29214, 29211; MetaNetX MNXR100850. Closed in the default model.
- inositol [cytosol] <-> inositol [extracellular]. MAR04861, encoded by SLC2A13. PMID 10785372, 1313850, 1992775, 3085711, 7822436, 8240303. Rhea 60367, 60364; MetaNetX MNXR100841.
- inositol [extracellular] + Na+ [extracellular] -> inositol [cytosol] + Na+ [cytosol]. MAR08911, encoded by SLC5A3. MetaNetX MNXR100840.
- inositol [cytosol] -> inositol [endoplasmic reticulum]. MAR04860, no gene assigned. PMID 10785372, 1313850, 1992775, 3085711, 7822436, 8240303. MetaNetX MNXR100848.
- inositol [extracellular] + 2 Na+ [extracellular] -> inositol [cytosol] + 2 Na+ [cytosol]. MAR08912, encoded by SLC5A11 or SLC5A3. MetaNetX MNXR100847.
- H+ [extracellular] + inositol [extracellular] -> H+ [cytosol] + inositol [cytosol]. MAR09611, encoded by SLC2A13. Closed in the default model.
- ribose [cytosol] <-> ribose [extracellular]. MAR04958, no gene assigned. PMID 15234337. MetaNetX MNXR104036.
- H+ [extracellular] + ribose [extracellular] -> H+ [cytosol] + ribose [cytosol]. Ribose Transport in via Proton Symporter, no gene assigned. PMID 15234337. MetaNetX MNXR104037. Closed in the default model.
- Na+ [extracellular] + thymidine [extracellular] -> Na+ [cytosol] + thymidine [cytosol]. MAR04983, encoded by SLC28A1. PMID 12856181, 10772724. MetaNetX MNXR104819. Closed in the default model.
- thymidine [cytosol] -> thymidine [extracellular]. MAR05034, encoded by SLC29A1 or SLC29A2. PMID 12838422, 12006583, 14747464, 16595656, 17187757, 17279066, 7479738. MetaNetX MNXR104821. Closed in the default model.
- 2 Na+ [extracellular] + thymidine [extracellular] -> 2 Na+ [cytosol] + thymidine [cytosol]. MAR06356, encoded by SLC28A3. PMID 12856181. MetaNetX MNXR104820. Closed in the default model.
- thymidine [cytosol] <-> thymidine [mitochondria]. MAR05033, encoded by SLC29A1. PMID 12838422, 12006583, 14747464, 16595656, 17187757, 17279066, 7479738. MetaNetX MNXR104821.
- thymidine [cytosol] -> thymidine [lysosome]. MAR07726, encoded by SLC29A3. MetaNetX MNXR104821. Closed in the default model.
- H+ [extracellular] + thymidine [extracellular] <-> H+ [cytosol] + thymidine [cytosol]. Thymidine Transport in via Proton Symport Reversible, encoded by SLC28A3. Rhea 29958, 29955; MetaNetX MNXR104818.
- nicotinate [cytosol] -> nicotinate [extracellular]. MAR04989, no gene assigned. PMID 17928533. MetaNetX MNXR101808. Closed in the default model.
- H+ [extracellular] + nicotinate [extracellular] -> H+ [cytosol] + nicotinate [cytosol]. Transport of Nicotinate, encoded by SLC22A13. PMID 18411268, 15728713. MetaNetX MNXR101858. Closed in the default model.
- Na+ [extracellular] + nicotinate [extracellular] <-> Na+ [cytosol] + nicotinate [cytosol]. Nicotinate Transport by Smct1, encoded by SLC5A8.
- creatine [cytosol] <-> creatine [extracellular]. MAR04992, encoded by SLC6A8. PMID 11165387, 12110547, 12145274, 15918910, 3896131, 9386672. MetaNetX MNXR96886.
- creatine [extracellular] + 2 Na+ [extracellular] -> creatine [cytosol] + 2 Na+ [cytosol]. MAR08429, encoded by SLC6A8. MetaNetX MNXR96886. Closed in the default model.
- creatine [cytosol] -> creatine [mitochondria]. MAR08428, no gene assigned. MetaNetX MNXR96892. Closed in the default model.
- cytidine [cytosol] -> cytidine [extracellular]. MAR05003, encoded by SLC29A1 or SLC29A2. PMID 12838422, 12006583, 14747464, 16595656, 17187757, 17279066, 7479738. MetaNetX MNXR97043. Closed in the default model.
- cytidine [extracellular] + Na+ [extracellular] -> cytidine [cytosol] + Na+ [cytosol]. MAR05038, encoded by SLC28A1. PMID 12856181, 10772724. MetaNetX MNXR97045. Closed in the default model.
- cytidine [cytosol] <-> cytidine [mitochondria]. MAR07723, encoded by SLC29A1. MetaNetX MNXR97043.
- cytidine [cytosol] -> cytidine [nucleus]. MAR08447, no gene assigned. MetaNetX MNXR97047. Closed in the default model.
- cytidine [cytosol] -> cytidine [lysosome]. MAR07722, encoded by SLC29A3. MetaNetX MNXR97043. Closed in the default model.
- cytidine [extracellular] + 2 Na+ [extracellular] -> cytidine [cytosol] + 2 Na+ [cytosol]. MAR06361, encoded by SLC28A3. PMID 12856181. MetaNetX MNXR97046. Closed in the default model.
- cytidine [extracellular] + H+ [extracellular] -> cytidine [cytosol] + H+ [cytosol]. Cytidine Transport in via Proton Symport, Reversible, encoded by SLC28A3. Rhea 29986, 29983; MetaNetX MNXR97044. Closed in the default model.
- deoxyuridine [cytosol] <-> deoxyuridine [extracellular]. MAR05008, encoded by SLC29A1 or SLC29A2. PMID 12838422, 12006583, 14747464, 16595656, 17187757, 17279066, 7479738. MetaNetX MNXR97819.
- deoxyuridine [extracellular] + Na+ [extracellular] -> deoxyuridine [cytosol] + Na+ [cytosol]. MAR06352, encoded by SLC28A2 or SLC28A1 or SLC28A3. PMID 12856181, 10772724. MetaNetX MNXR106295. Closed in the default model.
- deoxyuridine [cytosol] -> deoxyuridine [nucleus]. MAR08868, no gene assigned. MetaNetX MNXR97822. Closed in the default model.
- deoxyuridine [extracellular] + 2 Na+ [extracellular] -> deoxyuridine [cytosol] + 2 Na+ [cytosol]. MAR06362, encoded by SLC28A3. PMID 12856181. Closed in the default model.
- spermine [cytosol] <-> spermine [extracellular]. MAR05013, encoded by SLC22A1. PMID 1526979.
- H+ [cytosol] + spermine [extracellular] -> H+ [extracellular] + spermine [cytosol]. Spermine Transport via Proton Antiport, no gene assigned. PMID 21749716. MetaNetX MNXR104501. Closed in the default model.
- ascorbate [extracellular] + Na+ [extracellular] -> ascorbate [cytosol] + Na+ [cytosol]. MAR05021, encoded by SLC23A2 or SLC23A1. PMID 14977409. MetaNetX MNXR96049. Closed in the default model.
- ascorbate [cytosol] <-> ascorbate [extracellular]. MAR08618, no gene assigned. MetaNetX MNXR96048.
- ascorbate [extracellular] + 2 Na+ [extracellular] -> ascorbate [cytosol] + 2 Na+ [cytosol]. MAR06275, encoded by SLC23A2 or SLC23A1. PMID 12845532. MetaNetX MNXR96050. Closed in the default model.
- ascorbate [extracellular] + ATP [cytosol] + H2O [cytosol] + 2 Na+ [extracellular] -> ADP [cytosol] + ascorbate [cytosol] + H+ [cytosol] + 2 Na+ [cytosol] + Pi [cytosol]. Transport of L-Ascorbate by Svct1 Or Svct2 Transporter, encoded by SLC23A2 or SLC23A1. PMID 18094143, 11396616, 17222174. MetaNetX MNXR96046. Closed in the default model.
- uridine [cytosol] -> uridine [extracellular]. MAR05035, encoded by SLC29A1 or SLC29A2. PMID 12838422, 12006583, 14747464, 16595656, 17187757, 17279066, 7479738. MetaNetX MNXR105165. Closed in the default model.
- Na+ [extracellular] + uridine [extracellular] -> Na+ [cytosol] + uridine [cytosol]. MAR06351, encoded by SLC28A2 or SLC28A1. PMID 12856181, 10772724. MetaNetX MNXR105167. Closed in the default model.
- uridine [cytosol] <-> uridine [mitochondria]. MAR07719, encoded by SLC29A1. MetaNetX MNXR105165.
- uridine [cytosol] -> uridine [nucleus]. MAR08862, no gene assigned. MetaNetX MNXR105165. Closed in the default model.
- uridine [cytosol] -> uridine [lysosome]. MAR07718, encoded by SLC29A3. MetaNetX MNXR105165. Closed in the default model.
- H+ [extracellular] + uridine [extracellular] <-> H+ [cytosol] + uridine [cytosol]. Uridine Transport in via Proton Symport Reversible, encoded by SLC28A3. Rhea 29954, 29951; MetaNetX MNXR105166.
- 2 Na+ [extracellular] + uridine [extracellular] -> 2 Na+ [cytosol] + uridine [cytosol]. MAR06358, encoded by SLC28A3. PMID 12856181. MetaNetX MNXR105168. Closed in the default model.
- deoxyadenosine [extracellular] + Na+ [extracellular] -> deoxyadenosine [cytosol] + Na+ [cytosol]. MAR05039, encoded by SLC28A1. PMID 12856181, 10772724. MetaNetX MNXR105433. Closed in the default model.